RA9 (SystemsBioinformatics/pub-data): methylgallate degradation
Organism: Pseudomonas putida KT2440
4 reactions and 5 genes.

1. 4-carboxy-4-hydroxy-2-oxoadipate aldolase;4-oxalocitramalate aldolase, EC 4.1.3.17
   2-hydroxy-4-oxobutane-1,2,4-tricarboxylate ⇌ oxaloacetate + pyruvate  (system)
   Genes: PP_2514

2. 4-oxalmesaconate hydratase;4-carboxy-2-hydroxymuconate hydratase;4-oxalomesaconate hydratase, EC 4.2.1.83
   2-hydroxy-4-oxobutane-1,2,4-tricarboxylate ⇌ (1E,3E)-4-hydroxybuta-1,3-diene-1,2,4-tricarboxylate + H2O  (system)
   Genes: PP_2515

3. 4-oxalomesaconate tautomerase, EC 5.3.2.8
   (1E)-4-oxobut-1-ene-1,2,4-tricarboxylate ⇌ (1E,3E)-4-hydroxybuta-1,3-diene-1,2,4-tricarboxylate  (system)
   Genes: PP_2055 or PP_2513

4. 2-pyrone-4,6-dicarboxylate hydrolase, EC 3.1.1.57
   2-pyrone-4,6-dicarboxylate + H2O → (1E)-4-oxobut-1-ene-1,2,4-tricarboxylate + H+  (system)
   Genes: PP_1699